One subsystem of 140407_iJO1366_reduced_DM (dmccloskey/SBaaS), a genome-scale metabolic model of Escherichia coli str. K-12 substr. MG1655: 26 reactions and 28 genes.

1. enolase, EC 4.2.1.11
   D-Glycerate 2-phosphate → Phosphoenolpyruvate + H2O  (cytoplasm)
   Genes: eno [b2779]

2. pyruvate kinase, EC 2.7.1.40
   H+ + Phosphoenolpyruvate + ADP → Pyruvate + ATP  (cytoplasm)
   Genes: pykA [b1854] or pykF [b1676]

3. pyruvate dehydrogenase, EC 1.2.1, 1.2.1.51, 1.2.4.1
   Pyruvate + CoA + NAD+ → NADH + CO2 + Acetyl-CoA  (cytoplasm)
   Genes: aceE [b0114] and aceF [b0115] and lpd [b0116]

4. phosphoenolpyruvate synthase, EC 2.7.9.2
   ATP + Pyruvate + H2O → 2 H+ + Phosphoenolpyruvate + Phosphate + AMP  (cytoplasm)
   Genes: ppsA [b1702]

5. ENO_reverse
   Phosphoenolpyruvate + H2O → D-Glycerate 2-phosphate  (cytoplasm)
   Genes: eno [b2779]

6. phosphoglycerate mutase, EC 5.4.2.1, 5.4.2.11, 5.4.2.12
   D-Glycerate 2-phosphate → 3-Phospho-D-glycerate  (cytoplasm)
   Genes: gpmM [b3612] or ytjC [b4395] or gpmA [b0755]

7. phosphoglycerate kinase, EC 2.7.2.3
   3-Phospho-D-glycerate + ATP → 3-Phospho-D-glyceroyl phosphate + ADP  (cytoplasm)
   Genes: pgk [b2926]

8. GAPD_reverse
   NADH + 3-Phospho-D-glyceroyl phosphate + H+ → Phosphate + Glyceraldehyde 3-phosphate + NAD+  (cytoplasm)
   Genes: gapA [b1779]

9. glyceraldehyde-3-phosphate dehydrogenase, EC 1.2.1.12, 1.2.1.59
   Phosphate + NAD+ + Glyceraldehyde 3-phosphate → NADH + 3-Phospho-D-glyceroyl phosphate + H+  (cytoplasm)
   Genes: gapA [b1779]

10. PGK_reverse
   3-Phospho-D-glyceroyl phosphate + ADP → 3-Phospho-D-glycerate + ATP  (cytoplasm)
   Genes: pgk [b2926]

11. PGM_reverse
   3-Phospho-D-glycerate → D-Glycerate 2-phosphate  (cytoplasm)
   Genes: gpmM [b3612] or ytjC [b4395] or gpmA [b0755]

12. FBA_reverse
   Glyceraldehyde 3-phosphate + Dihydroxyacetone phosphate → D-Fructose 1,6-bisphosphate  (cytoplasm)
   Genes: fbaB [b2097] or ydjI [b1773] or fbaA [b2925]

13. fructose-bisphosphate aldolase, EC 4.1.2.13
   D-Fructose 1,6-bisphosphate → Glyceraldehyde 3-phosphate + Dihydroxyacetone phosphate  (cytoplasm)
   Genes: fbaB [b2097] or ydjI [b1773] or fbaA [b2925]

14. triose-phosphate isomerase, EC 5.3.1.1
   Dihydroxyacetone phosphate → Glyceraldehyde 3-phosphate  (cytoplasm)
   Genes: tpiA [b3919]

15. TPI_reverse
   Glyceraldehyde 3-phosphate → Dihydroxyacetone phosphate  (cytoplasm)
   Genes: tpiA [b3919]

16. fructose-bisphosphatase, EC 3.1.3.11
   D-Fructose 1,6-bisphosphate + H2O → Phosphate + D-Fructose 6-phosphate  (cytoplasm)
   Genes: glpX [b3925] or fbp [b4232] or yggF [b2930]

17. phosphofructokinase, EC 2.7.1.11
   ATP + D-Fructose 6-phosphate → D-Fructose 1,6-bisphosphate + ADP + H+  (cytoplasm)
   Genes: pfkA [b3916] or pfkB [b1723]

18. PGI_reverse
   D-Fructose 6-phosphate → D-Glucose 6-phosphate  (cytoplasm)
   Genes: pgi [b4025]

19. glucose-6-phosphate phosphatase, EC 3.1.3.58, 3.1.3.9
   H2O + D-Glucose 6-phosphate → D-Glucose + Phosphate  (cytoplasm)
   Genes: ybiV [b0822]

20. hexokinase (D-glucose:ATP), EC 2.7.1.1, 2.7.1.2
   D-Glucose + ATP → ADP + H+ + D-Glucose 6-phosphate  (cytoplasm)
   Genes: glk [b2388]

21. glucose-6-phosphate isomerase, EC 5.3.1.9
   D-Glucose 6-phosphate → D-Fructose 6-phosphate  (cytoplasm)
   Genes: pgi [b4025]

22. 1,4-alpha-glucan branching enzyme (glycogen -> bglycogen), EC 2.4.1.18
   Glycogen → branching glycogen  (cytoplasm)
   Genes: glgB [b3432]

23. glycogen phosphorylase, EC 2.4.1.1
   branching glycogen + Phosphate → D-Glucose 1-phosphate  (cytoplasm)
   Genes: malP [b3417] or glgP [b3428]

24. g1p_to_glycogen
   ATP + D-Glucose 1-phosphate → ADP + Glycogen + Diphosphate  (cytoplasm)

25. glycogen phosphorylase
   Glycogen + Phosphate → D-Glucose 1-phosphate  (cytoplasm)
   Genes: glgP [b3428] or malP [b3417]

26. glycogen debranching enzyme (bglycogen -> glycogen), EC 2.4.1.18
   branching glycogen → Glycogen  (cytoplasm)
   Genes: glgX [b3431]

Subsystem: Glycolysis/Gluconeogenesis